One subsystem of SRR9220546.asm1 (Gibbons-Lab/2021_microbiome_course_data), a genome-scale metabolic model of an organism or community that the file does not name: 77 reactions and 2 genes.
The model file names no subsystems; reactions are grouped by the subsystem or pathway that their identifiers have in BiGG, VMH, KEGG or MetaCyc, so a group may be only a fragment of its pathway.

1. (R)-Propane-1,2-diol transport via diffusion (extracellular to periplasm)
   (R)-Propane-1,2-diol [extracellular space] <=> (R)-Propane-1,2-diol [periplasm]

2. 4-aminobutyrate transport via diffusion (extracellular to periplasm)
   4-Aminobutanoate [extracellular space] <=> 4-Aminobutanoate [periplasm]

3. N-Acetyl-D-glucosamine transport via diffusion (extracellular to periplasm)
   N-Acetyl-D-glucosamine [extracellular space] <=> N-Acetyl-D-glucosamine [periplasm]

4. N-acetyl-D-mannosamine transport via diffusion (extracellular to periplasm)
   N-Acetyl-D-mannosamine [extracellular space] <=> N-Acetyl-D-mannosamine [periplasm]

5. N-acetylmuramate transport via diffusion (extracellular to periplasm)
   N-Acetylmuramate [extracellular space] => N-Acetylmuramate [periplasm]

6. Adenine transport via diffusion (extracellular to periplasm)
   Adenine [extracellular space] <=> Adenine [periplasm]

7. L-alanine transport via diffusion (extracellular to periplasm)
   L-Alanine [extracellular space] <=> L-Alanine [periplasm]

8. GlcNAc-anhMurNAc transport via diffusion (extracellular to periplasm)
   N-Acetyl-D-glucosamine(anhydrous)N-Acetylmuramic acid [extracellular space] <=> N-Acetyl-D-glucosamine(anhydrous)N-Acetylmuramic acid [periplasm]

9. Arbutin transport via diffusion (extracellular to periplasm)
   Arbutin [extracellular space] => Arbutin [periplasm]

10. L-asparagine transport via diffusion (extracellular to periplasm)
   L-Asparagine [extracellular space] <=> L-Asparagine [periplasm]

11. Beta-alanine transport via diffusion (extracellular to periplasm)
   Beta-Alanine [extracellular space] <=> Beta-Alanine [periplasm]

12. Butyrate transport via diffusion (extracellular to periplasm)
   Butyrate (n-C4:0) [extracellular space] <=> Butyrate (n-C4:0) [periplasm]

13. Calcium (Ca+2) transport via diffusion (extracellular to periplasm), EC 3.6.3.8
   Calcium [extracellular space] <=> Calcium [periplasm]

14. Cadmium (Cd+2) transport via diffusion (extracellular to periplasm)
   Cadmium [extracellular space] <=> Cadmium [periplasm]

15. Chitobiose transport via diffusion (extracellular to periplasm)
   N,N'-diacetylchitobiose [extracellular space] <=> N,N'-diacetylchitobiose [periplasm]

16. Citrate transport via diffusion (extracellular to periplasm)
   Citrate [extracellular space] <=> Citrate [periplasm]

17. Chloramphenicol transport via diffusion (extracellular to periplasm)
   Chloramphenicol [extracellular space] <=> Chloramphenicol [periplasm]

18. CO2 transport via diffusion (extracellular to periplasm)
   CO2 [extracellular space] <=> CO2 [periplasm]
   Genes: none (spontaneous)

19. L-carnitine transport via diffusion (extracellular to periplasm)
   L-Carnitine [extracellular space] <=> L-Carnitine [periplasm]

20. Copper (Cu+1) transport via diffusion (extracellular to periplasm)
   Cu+ [extracellular space] <=> Cu+ [periplasm]

21. Cytidine transport via diffusion (extracellular to periplasm)
   Cytidine [extracellular space] <=> Cytidine [periplasm]

22. D-serine transport via diffusion (extracellular to periplasm)
   D-Serine [extracellular space] <=> D-Serine [periplasm]

23. Ethanolamine transport via diffusion (extracellular)
   Ethanolamine [extracellular space] <=> Ethanolamine [periplasm]

24. Iron (II) transport via diffusion (extracellular to periplasm)
   Fe2+ [extracellular space] <=> Fe2+ [periplasm]
   Genes: k141_178_73

25. D-fructose transport via diffusion (extracellular to periplasm)
   D-Fructose [extracellular space] <=> D-Fructose [periplasm]

26. Glycero-3-phosphocholine transport via diffusion (extracellular to periplasm)
   Sn-Glycero-3-phosphocholine [extracellular space] <=> Sn-Glycero-3-phosphocholine [periplasm]

27. Glycero-3-phosphoethanolamine transport via diffusion (extracellular to periplasm)
   Sn-Glycero-3-phosphoethanolamine [extracellular space] <=> Sn-Glycero-3-phosphoethanolamine [periplasm]

28. Glycero-3-phospho-1-inositol transport via diffusion (extracellular to periplasm)
   Sn-Glycero-3-phospho-1-inositol [extracellular space] <=> Sn-Glycero-3-phospho-1-inositol [periplasm]

29. Glycerophosphserine transport via diffusion (extracellular to periplasm)
   Glycerophosphoserine [extracellular space] <=> Glycerophosphoserine [periplasm]

30. D-galactonate transport via diffusion (extracellular to periplasm)
   D-Galactonate [extracellular space] <=> D-Galactonate [periplasm]

31. D-galactarte transport via diffusion (extracellular to periplasm)
   D-Galactarate [extracellular space] <=> D-Galactarate [periplasm]

32. D-glucosamine transport via diffusion (extracellular to periplasm)
   D-Glucosamine [extracellular space] <=> D-Glucosamine [periplasm]

33. D-glucarate transport via diffusion (extracellular to periplasm)
   D-Glucarate [extracellular space] <=> D-Glucarate [periplasm]

34. D-glucuronat transport via diffusion (extracellular to periplasm)
   D-Glucuronate [extracellular space] <=> D-Glucuronate [periplasm]

35. L-glutamine transport via diffusion (extracellular to periplasm)
   L-Glutamine [extracellular space] <=> L-Glutamine [periplasm]

36. L-glutamate transport via diffusion (extracellular to periplasm)
   L-Glutamate [extracellular space] <=> L-Glutamate [periplasm]

37. Glycine betaine transport via diffusion (extracellular to periplasm)
   Glycine betaine [extracellular space] <=> Glycine betaine [periplasm]

38. Glycerol-2-phosphate transport via diffusion (extracellular to periplasm)
   Glycerol 2-phosphate [extracellular space] <=> Glycerol 2-phosphate [periplasm]

39. D-glycerate transport via diffusion (extracellular to periplasm)
   (R)-Glycerate [extracellular space] <=> (R)-Glycerate [periplasm]

40. H2O transport via diffusion (extracellular to periplasm)
   H2O [extracellular space] <=> H2O [periplasm]
   Genes: none (spontaneous)

41. L-histidine transport via diffusion (extracellular to periplasm)
   L-Histidine [extracellular space] <=> L-Histidine [periplasm]

42. Citrate transport via diffusion extracellular to periplasm
   Isocitrate [extracellular space] <=> Isocitrate [periplasm]

43. L-alanyl-L-glutamate transport via diffusion (extracellular to periplasm)
   L-alanine-L-glutamate [extracellular space] <=> L-alanine-L-glutamate [periplasm]

44. L-lysine transport via diffusion (extracellular to periplasm)
   L-Lysine [extracellular space] <=> L-Lysine [periplasm]

45. 2-O-alpha-mannosyl-D-glycerate transport via diffusion (extracellular to periplasm)
   2(alpha-D-Mannosyl)-D-glycerate [extracellular space] <=> 2(alpha-D-Mannosyl)-D-glycerate [periplasm]

46. D-mannose transport via diffusion (extracellular to periplasm)
   D-Mannose [extracellular space] <=> D-Mannose [periplasm]

47. Magnesium (Mg+2) transport via diffusion (extracellular to periplasm)
   Magnesium [extracellular space] <=> Magnesium [periplasm]

48. Nitrious oxide transport via diffusion (extracellular to periplasm)
   Nitrous oxide [extracellular space] <=> Nitrous oxide [periplasm]

49. Ammonia transport via diffusion (extracellular to periplasm)
   Ammonium [extracellular space] <=> Ammonium [periplasm]
   Genes: none (spontaneous)

50. Nickel transport via diffusion (extracellular to periplasm)
   Nickel [extracellular space] <=> Nickel [periplasm]

51. Nitrate transport via diffusion (extracellular to periplasm)
   Nitrate [extracellular space] <=> Nitrate [periplasm]

52. Oxygen transport via diffusion (extracellular to periplasm)
   O2 [extracellular space] <=> O2 [periplasm]
   Genes: none (spontaneous)

53. Ornithine transport via diffusion (extracellular to periplasm)
   Ornithine [extracellular space] <=> Ornithine [periplasm]

54. Phenethylacetaldehyde transport via diffusion (extracellular to periplasm)
   Phenylacetaldehyde [extracellular space] <=> Phenylacetaldehyde [periplasm]

55. Phenethylamine transport via diffusion (extracellular to periplasm)
   Phenethylamine [extracellular space] <=> Phenethylamine [periplasm]

56. L-phenylalanine transport via diffusion (extracellular to periplasm)
   L-Phenylalanine [extracellular space] <=> L-Phenylalanine [periplasm]

57. L-proline transport via diffusion (extracellular to periplasm)
   L-Proline [extracellular space] <=> L-Proline [periplasm]

58. Putrescine transport via diffusion (extracellular to periplasm)
   Putrescine [extracellular space] <=> Putrescine [periplasm]

59. Ribose transport via diffusion (extracellular to periplasm)
   D-Ribose [extracellular space] <=> D-Ribose [periplasm]

60. Selenate transport via diffusion (extracellular to periplasm)
   Selenate [extracellular space] <=> Selenate [periplasm]

61. L-serine transport via diffusion (extracellular to periplasm)
   L-Serine [extracellular space] <=> L-Serine [periplasm]

62. Selenite transport via diffusion (extracellular to periplasm)
   Selenite [extracellular space] <=> Selenite [periplasm]

63. Sulfite transport via diffusion (extracellular to periplasm)
   Sulfite [extracellular space] <=> Sulfite [periplasm]

64. Sulfate transport via diffusion (extracellular to periplasm)
   Sulfate [extracellular space] <=> Sulfate [periplasm]
   Genes: k141_145_17

65. Spermidine transport via diffusion (extracellular to periplasm)
   Spermidine [extracellular space] <=> Spermidine [periplasm]

66. Succinate transport via diffusion (extracellular to periplasm)
   Succinate [extracellular space] <=> Succinate [periplasm]

67. Sucrose transport transport via diffusion (extracellular to periplasm)
   Sucrose [extracellular space] <=> Sucrose [periplasm]

68. Tetrathionate transport via diffusion extracellular to periplasm
   Tetrathionate [extracellular space] <=> Tetrathionate [periplasm]

69. Thymidine transport via diffusion (extracellular to periplasm)
   Thymidine [extracellular space] <=> Thymidine [periplasm]

70. L-threonine transport via diffusion (extracellular to periplasm)
   L-Threonine [extracellular space] <=> L-Threonine [periplasm]

71. Trehalose transport via diffusion (extracellular to periplasm)
   Trehalose [extracellular space] <=> Trehalose [periplasm]

72. L-tryptophan transport via diffusion (extracellular to periplasm)
   L-Tryptophan [extracellular space] <=> L-Tryptophan [periplasm]

73. Tetracycline transport via diffusion (extracellular to periplasm)
   Tetracycline [extracellular space] <=> Tetracycline [periplasm]

74. L-tyrosine transport via diffusion (extracellular to periplasm)
   L-Tyrosine [extracellular space] <=> L-Tyrosine [periplasm]

75. Uric acid transport
   Urate [extracellular space] <=> Urate [periplasm]

76. Uracil transport via diffusion (extracellular to periplasm)
   Uracil [extracellular space] <=> Uracil [periplasm]

77. D-xylose transport via diffusion (extracellular to periplasm)
   D-Xylose [extracellular space] <=> D-Xylose [periplasm]

Subsystem: Transport, Outer Membrane Porin